One subsystem of EhepatopenaeiTH1 (maureencarey/paradigm), a genome-scale metabolic model of an organism or community that the file does not name: 59 reactions and 8 genes.
The model file names no subsystems; reactions are grouped by the subsystem or pathway that their identifiers have in BiGG, VMH, KEGG or MetaCyc, so a group may be only a fragment of its pathway.

reaction | equation | compartment | EC | gene rule | PMID
CDP-diacylglycerol synthetase (n-C16:1) | CTP + H+ + 1,2-dihexadec-9-enoyl-sn-glycerol 3-phosphate -> CDP-1,2-dihexadec-9-enoylglycerol + Diphosphate | cytoplasm | 2.7.7.41 | EHP00_255-t39_1-p1 | -
CDP-diacylglycerol synthetase (18:1(9Z)/16:0) | CTP + 3 H+ + 1-(9Z)-octadecenoyl,2-hexadecanoyl-sn-glycerol 3-phosphate -> CDP-1-(11Z)-octadecenoyl,2-hexadecanoyl-sn-glycerol + Diphosphate | cytoplasm | - | EHP00_255-t39_1-p1 | -
CDP-diacylglycerol: myo-inositol 3-phosphatidyltransferase (18:1(9Z)/16:0) | CDP-1-(11Z)-octadecenoyl,2-hexadecanoyl-sn-glycerol + Myo-Inositol -> CMP + 2 H+ + 1-Phosphatidyl-D-myo-inositol (1-(9Z)-octadecenoyl,2-hexadecanoyl, 18:1(9Z)/16:0) | cytoplasm | - | EHP00_1107-t39_1-p1 | -
2-acyl-glycerophospho-ethanolamine acyltransferase (n-C16:0) | 2-Acyl-sn-glycero-3-phosphoethanolamine (n-C16:0) + ATP + Hexadecanoate (n-C16:0) -> AMP + Phosphatidylethanolamine (dihexadecanoyl, n-C16:0) + Diphosphate | cytoplasm | 2.3.1.40 | EHP00_2001-t39_1-p1 | -
CDP-diacylglycerol synthetase (n-C12:0) | CTP + H+ + 1,2-didodecanoyl-sn-glycerol 3-phosphate -> CDP-1,2-didodecanoylglycerol + Diphosphate | cytoplasm | 2.7.7.41 | EHP00_255-t39_1-p1 | -
CDP-diacylglycerol synthetase (n-C14:1) | CTP + H+ + 1,2-ditetradec-7-enoyl-sn-glycerol 3-phosphate -> CDP-1,2-ditetradec-7-enoylglycerol + Diphosphate | cytoplasm | 2.7.7.41 | EHP00_255-t39_1-p1 | -
2-acyl-glycerophospho-glycerol acyltransferase (n-C16:0) | 2-Acyl-sn-glycero-3-phosphoglycerol (n-C16:0) + ATP + Hexadecanoate (n-C16:0) -> AMP + Phosphatidylglycerol (dihexadecanoyl, n-C16:0) + Diphosphate | cytoplasm | - | EHP00_2001-t39_1-p1 | -
DASYN190190 | CTP + H+ + 1,2-sn-glycerol 3-phosphate -> Cdp diacylglycerol (C19:0, C19:0) + Diphosphate | cytoplasm | - | EHP00_255-t39_1-p1 | -
CDP-diacylglycerol synthetase (18:1(11Z)/16:0) | CTP + 3 H+ + 1-(11Z)-octadecenoyl,2-hexadecanoyl-sn-glycerol 3-phosphate -> CDP-1-(9Z)-octadecenoyl,2-hexadecanoyl-sn-glycerol + Diphosphate | cytoplasm | - | EHP00_255-t39_1-p1 | -
CDP-diacylglycerol: myo-inositol 3-phosphatidyltransferase (18:1(11Z)/16:0) | CDP-1-(9Z)-octadecenoyl,2-hexadecanoyl-sn-glycerol + Myo-Inositol -> CMP + 2 H+ + 1-Phosphatidyl-D-myo-inositol (1-(11Z)-octadecenoyl,2-hexadecanoyl, 18:1(11Z)/16:0) | cytoplasm | - | EHP00_1107-t39_1-p1 | -
2-acyl-glycerophospho-ethanolamine acyltransferase (n-C18:1) | 2-Acyl-sn-glycero-3-phosphoethanolamine (n-C18:1) + ATP + Octadecenoate (n-C18:1) -> AMP + Phosphatidylethanolamine (dioctadec-11-enoyl, n-C18:1) + Diphosphate | cytoplasm | - | EHP00_2001-t39_1-p1 | -
2-acyl-glycerophospho-glycerol acyltransferase (n-C18:1) | 2-Acyl-sn-glycero-3-phosphoglycerol (n-C18:1) + ATP + Octadecenoate (n-C18:1) -> AMP + Phosphatidylglycerol (dioctadec-11-enoyl, n-C18:1) + Diphosphate | cytoplasm | - | EHP00_2001-t39_1-p1 | -
CDP-diacylglycerol synthetase (n-C18:0) | CTP + H+ + 1,2-dioctadecanoyl-sn-glycerol 3-phosphate -> CDP-1,2-dioctadecanoylglycerol + Diphosphate | cytoplasm | 2.7.7.41 | EHP00_255-t39_1-p1 | -
CDP-diacylglycerol synthetase (n-C18:1) | CTP + H+ + 1,2-dioctadec-11-enoyl-sn-glycerol 3-phosphate -> CDP-1,2-dioctadec-11-enoylglycerol + Diphosphate | cytoplasm | 2.7.7.41 | EHP00_255-t39_1-p1 | -
CDP-diacylglycerol synthetase (C16:0, C19:0) | CTP + H+ + 1,2-sn-glycerol 3-phosphate -> Cdp diacylglycerol (C16:0, C19:0) + Diphosphate | cytoplasm | - | EHP00_255-t39_1-p1 | -
Phosphatidylinositol synthase (Homo sapiens) | CDP-diacylglycerol(2-) + Myo-Inositol -> CMP + H+ + 1-phosphatidyl-1D-myo-inositol(1-) | cytoplasm | 2.7.8.11 | EHP00_1107 | -
Phosphatidylinositol 4-kinase | ATP + 1-phosphatidyl-1D-myo-inositol(1-) -> ADP + H+ + 1-phosphatidyl-1D-myo-inositol 4-phosphate(3-) | cytoplasm | 2.7.1.67 | EHP00_460 | -
Phosphatidylinositol 4-phosphate 5-kinase | ATP + 1-phosphatidyl-1D-myo-inositol 4-phosphate(3-) -> ADP + H+ + Phosphatidylinositol 4,5-bisphosphate | cytoplasm | 2.7.1.68 | EHP00_1239 | -
phospholipase A2 | H2O + 1,2-ditetradec-7-enoyl-sn-glycerol 3-phosphate -> 1-tetradec-7-enoyl-sn-glycerol 3-phosphate + H+ + Tetradecenoate (n-C14:1) | cytoplasm | 3.1.1.4 | - | -
lysophospholipase | 1-tetradec-7-enoyl-sn-glycerol 3-phosphate + H2O -> Glycerol 3-phosphate + H+ + Tetradecenoate (n-C14:1) | cytoplasm | 3.1.1.5 | - | -
Glycerol 3 phosphate dehydrogenase  menaquinone 7 | Glycerol 3-phosphate + Menaquinone 7 -> Dihydroxyacetone phosphate + Menaquinol 7 | cytoplasm | - | EHP00_85-t39_1-p1 | -
Glycerol 3 phosphate dehydrogenase  NAD | Dihydroxyacetone phosphate + H+ + Nicotinamide adenine dinucleotide - reduced -> Glycerol 3-phosphate + Nicotinamide adenine dinucleotide | cytoplasm | 1.1.1.94, 1.1.1.8 | EHP00_1644-t39_1-p1 | -
Glycerol-3-phosphate acyltransferase (C14:0) | Glycerol 3-phosphate + Myristoyl-ACP (n-C14:0ACP) -> 1-tetradecanoyl-sn-glycerol 3-phosphate + Acyl carrier protein | cytoplasm | 2.3.1.15 | - | -
1-tetradecanoyl-sn-glycerol 3-phosphate O-acyltransferase (n-C14:0) | 1-tetradecanoyl-sn-glycerol 3-phosphate + Myristoyl-ACP (n-C14:0ACP) -> Acyl carrier protein + 1,2-ditetradecanoyl-sn-glycerol 3-phosphate | cytoplasm | 2.3.1.51 | - | -
CDP-diacylglycerol synthetase (n-C14:0) | CTP + H+ + 1,2-ditetradecanoyl-sn-glycerol 3-phosphate -> CDP-1,2-ditetradecanoylglycerol + Diphosphate | cytoplasm | 2.7.7.41 | EHP00_255-t39_1-p1 | -
Phosphatidate phosphatase (n-C14:0) | H2O + 1,2-ditetradecanoyl-sn-glycerol 3-phosphate -> 1 2 Diacyl sn glycerol ditetradecanoyl n C140 + Phosphate | cytoplasm | - | - | -
Acyl-phosphate:glycerol-3-phosphate acyltransferase (C16:1) | Glycerol 3-phosphate + Hexadecanoyl-phosphate (n-C16:1) -> 1-hexadec-9-enoyl-sn-glycerol 3-phosphate + H+ + Phosphate | cytoplasm | - | - | -
Acyl-phosphate:glycerol-3-phosphate acyltransferase (C14:0) | Glycerol 3-phosphate + Tetradecanoyl-phosphate (n-C14:0) -> 1-tetradecanoyl-sn-glycerol 3-phosphate + H+ + Phosphate | cytoplasm | - | - | -
Glycerol-3-phosphate acyltransferase (C12:0) | Dodecanoyl-ACP (n-C12:0ACP) + Glycerol 3-phosphate -> 1-dodecanoyl-sn-glycerol 3-phosphate + Acyl carrier protein | cytoplasm | 2.3.1.15 | - | -
Glycerol-3-phosphate acyltransferase (C16:1) | Glycerol 3-phosphate + Cis-hexadec-9-enoyl-[acyl-carrier protein] (n-C16:1) -> 1-hexadec-9-enoyl-sn-glycerol 3-phosphate + Acyl carrier protein | cytoplasm | 2.3.1.15 | - | -
Glycerol-3-phosphate oxidase | Dihydroxyacetone phosphate + Hydrogen peroxide -> Glycerol 3-phosphate + O2 | cytoplasm | 1.1.3.21 | EHP00_85-t39_1-p1 | -
2-acyl-glycerophospho-glycerol acyltransferase (n-C14:1) | 2-Acyl-sn-glycero-3-phosphoglycerol (n-C14:1) + ATP + Tetradecenoate (n-C14:1) -> AMP + Phosphatidylglycerol (ditetradec-7-enoyl, n-C14:1) + Diphosphate | cytoplasm | - | EHP00_2001-t39_1-p1 | -
2-acyl-glycerophospho-ethanolamine acyltransferase (n-C14:1) | 2-Acyl-sn-glycero-3-phosphoethanolamine (n-C14:1) + ATP + Tetradecenoate (n-C14:1) -> AMP + Phosphatidylethanolamine (ditetradec-7-enoyl, n-C14:1) + Diphosphate | cytoplasm | - | EHP00_2001-t39_1-p1 | -
phospholipase A2 | H2O + Phosphatidylethanolamine (ditetradec-7-enoyl, n-C14:1) -> 1 Acyl sn glycero 3 phosphoethanolamine n C141 + H+ + Tetradecenoate (n-C14:1) | cytoplasm | - | - | -
lysophospholipase | 1 Acyl sn glycero 3 phosphoethanolamine n C141 + H2O -> Sn-Glycero-3-phosphoethanolamine + H+ + Tetradecenoate (n-C14:1) | cytoplasm | - | - | -
Phosphatidylserine decarboxylase (n-C14:0) | H+ + Phosphatidylserine (ditetradecanoyl, n-C14:0) -> CO2 + Phosphatidylethanolamine (ditetradecanoyl, n-C14:0) | cytoplasm | - | - | -
CDP-ethanolamine: diacylglycerol ethanolamine phosphotransferase (18:0/18:1(9Z)) | 1,2-Diacyl-sn-glycerol (1-octadecanoyl,2-(9Z)-octadecenoyl, 18:0/18:1(9Z)) + CDPethanolamine -> CMP + H+ + Phosphatidylethanolamine (18:0/18:1(9Z)) | cytoplasm | - | - | -
Phospholipase A2 (18:0/18:1(9Z)) | H2O + Phosphatidylethanolamine (18:0/18:1(9Z)) -> 1-Acyl-sn-glycero-3-phosphoethanolamine (n-C18:0) + H+ + Octadecenoate (18:1(9Z)) | cytoplasm | - | - | -
Lysophospholipase (18:0) | 1-Acyl-sn-glycero-3-phosphoethanolamine (n-C18:0) + H2O -> Sn-Glycero-3-phosphoethanolamine + H+ + Octadecanoate (n-C18:0) | cytoplasm | - | - | -
2-acyl-glycerophospho-glycerol acyltransferase (n-C18:0) | 2-Acyl-sn-glycero-3-phosphoglycerol (n-C18:0) + ATP + Octadecanoate (n-C18:0) -> AMP + Phosphatidylglycerol (dioctadecanoyl, n-C18:0) + Diphosphate | cytoplasm | - | EHP00_2001-t39_1-p1 | -
2-acyl-glycerophospho-ethanolamine acyltransferase (n-C18:0) | 2-Acyl-sn-glycero-3-phosphoethanolamine (n-C18:0) + ATP + Octadecanoate (n-C18:0) -> AMP + Phosphatidylethanolamine (dioctadecanoyl, n-C18:0) + Diphosphate | cytoplasm | 2.3.1.40 | EHP00_2001-t39_1-p1 | -
Phospholipase A2 (18:1(9Z)/18:1(9Z)) | H2O + Phosphatidylethanolamine (18:1(9Z)/18:1(9Z)) -> 1-Acyl-sn-glycero-3-phosphoethanolamine (18:1(9Z)) + H+ + Octadecenoate (18:1(9Z)) | cytoplasm | - | - | -
Lysophospholipase (18:1(9Z)) | 1-Acyl-sn-glycero-3-phosphoethanolamine (18:1(9Z)) + H2O -> Sn-Glycero-3-phosphoethanolamine + H+ + Octadecenoate (18:1(9Z)) | cytoplasm | - | - | -
Acylphosphatase (C14:0) | H2O + Tetradecanoyl-phosphate (n-C14:0) -> 2 H+ + Phosphate + Tetradecanoate (n-C14:0) | cytoplasm | - | - | -
2-acyl-glycerophospho-ethanolamine acyltransferase (n-C14:0) | 2-Acyl-sn-glycero-3-phosphoethanolamine (n-C14:0) + ATP + Tetradecanoate (n-C14:0) -> AMP + Phosphatidylethanolamine (ditetradecanoyl, n-C14:0) + Diphosphate | cytoplasm | - | EHP00_2001-t39_1-p1 | -
2-acyl-glycerophospho-glycerol acyltransferase (n-C14:0) | 2-Acyl-sn-glycero-3-phosphoglycerol (n-C14:0) + ATP + Tetradecanoate (n-C14:0) -> AMP + Phosphatidylglycerol (ditetradecanoyl, n-C14:0) + Diphosphate | cytoplasm | - | EHP00_2001-t39_1-p1 | -
Phosphatidate phosphatase (n-C16:1) | H2O + 1,2-dihexadec-9-enoyl-sn-glycerol 3-phosphate -> 1 2 Diacyl sn glycerol dihexadec 9 enoyl n C161 + Phosphate | cytoplasm | - | - | -
phospholipase A2 | H2O + 1,2-dihexadec-9-enoyl-sn-glycerol 3-phosphate -> 1-hexadec-9-enoyl-sn-glycerol 3-phosphate + H+ + Hexadecenoate (n-C16:1) | cytoplasm | - | - | -
2-acyl-glycerophospho-glycerol acyltransferase (n-C16:1) | 2-Acyl-sn-glycero-3-phosphoglycerol (n-C16:1) + ATP + Hexadecenoate (n-C16:1) -> AMP + Phosphatidylglycerol (dihexadec-9-enoyl, n-C16:1) + Diphosphate | cytoplasm | - | EHP00_2001-t39_1-p1 | -
2-acyl-glycerophospho-ethanolamine acyltransferase (n-C16:1) | 2-Acyl-sn-glycero-3-phosphoethanolamine (n-C16:1) + ATP + Hexadecenoate (n-C16:1) -> AMP + Phosphatidylethanolamine (dihexadec-9enoyl, n-C16:1) + Diphosphate | cytoplasm | - | EHP00_2001-t39_1-p1 | -
Choline phosphate phosphatase | Choline phosphate + H2O -> Choline + Phosphate | cytoplasm | 3.1.3.75 | - | -
1-hexadecanoyl-sn-glycerol 3-phosphate O-acyltransferase (n-C16:0) | 1-hexadecanoyl-sn-glycerol 3-phosphate + Palmitoyl-ACP (n-C16:0ACP) -> Acyl carrier protein + 1,2-dihexadecanoyl-sn-glycerol 3-phosphate | cytoplasm | 2.3.1.51 | - | -
CDP-diacylglycerol synthetase (n-C16:0) | CTP + H+ + 1,2-dihexadecanoyl-sn-glycerol 3-phosphate -> CDP-1,2-dihexadecanoylglycerol + Diphosphate | cytoplasm | 2.7.7.41 | EHP00_255-t39_1-p1 | -
Phosphatidate phosphatase (n-C16:0) | H2O + 1,2-dihexadecanoyl-sn-glycerol 3-phosphate -> 1 2 Diacyl sn glycerol dihexadecanoyl n C160 + Phosphate | cytoplasm | 3.1.3.4 | - | -
Phospholipase D (18:1(11Z)/18:1(9Z)) | H2O + Phosphatidylethanolamine (18:1(11Z)/18:1(9Z)) -> Ethanolamine + H+ + 1-(11Z)-octadecenoyl,2-(9Z)-octadecenoyl-sn-glycerol 3-phosphate | cytoplasm | - | - | -
2-acyl-glycerophospho-glycerol acyltransferase (n-C12:0) | 2-Acyl-sn-glycero-3-phosphoglycerol (n-C12:0) + ATP + Dodecanoate (n-C12:0) -> AMP + Phosphatidylglycerol (didodecanoyl, n-C12:0) + Diphosphate | cytoplasm | - | EHP00_2001-t39_1-p1 | -
2-acyl-glycerophospho-ethanolamine acyltransferase (n-C12:0) | 2-Acyl-sn-glycero-3-phosphoethanolamine (n-C12:0) + ATP + Dodecanoate (n-C12:0) -> AMP + Phosphatidylethanolamine (didodecanoyl, n-C12:0) + Diphosphate | cytoplasm | - | EHP00_2001-t39_1-p1 | -
phospholipase A2 | H2O + Phosphatidylethanolamine (didodecanoyl, n-C12:0) -> 1 Acyl sn glycero 3 phosphoethanolamine n C120 + Dodecanoate (n-C12:0) + H+ | cytoplasm | - | - | -
lysophospholipase | 1 Acyl sn glycero 3 phosphoethanolamine n C120 + H2O -> Dodecanoate (n-C12:0) + Sn-Glycero-3-phosphoethanolamine + H+ | cytoplasm | - | - | -

Subsystem: Glycerophospholipid metabolism